SRR9220072.asm1 (Gibbons-Lab/2021_microbiome_course_data): Lipids
Organism: an organism or community that the file does not name
4 reactions and 2 genes.
The model file names no subsystems; reactions are grouped by the subsystem or pathway that their identifiers have in BiGG, VMH, KEGG or MetaCyc, so a group may be only a fragment of its pathway.

1. Enoyl CoA hydratase  bacterial (ECOAH2c), EC 4.2.1.17
   2-Methylprop-2-enoyl-CoA + H2O + H+ <-> S 3 Hydroxyisobutyryl CoA C25H38N7O18P3S  (cytosol)
   Rhea 31175, 31176; KEGG R04224; MetaNetX MNXR138263

2. 3 hydroxyacyl CoA dehydrogenase  acetoacetyl CoA (HACD1_1), EC 1.1.1.35
   Acetoacetyl-CoA + H+ + NADH <-> S 3 Hydroxybutyryl CoA + NAD+  (cytosol)
   Genes: k141_19_239
   Rhea 30799, 30800; KEGG R01975; MetaNetX MNXR100541

3. 3 hydroxyacyl CoA dehydrogenase (HACOADr)
   3-Hydroxy-2-methylpropanoate + NAD+ -> H+ + S Methylmalonate semialdehyde + NADH  (cytosol)
   Genes: k141_19_239
   MetaNetX MNXR100553

4. B-ketoacyl synthetase (n-C14:0) (KAS2), EC 2.3.1.41
   Acetyl-CoA + 17 H+ + 6 Malonyl CoA + 12 NADPH -> 6 CO2 + 7 CoA + 5 H2O + 12 NADP+ + Tetradecanoate (n-C14:0)  (cytosol)
   Genes: k141_19_317
   MetaNetX MNXR100917